Oxidative Phosphorylation in Variovorax paradoxus EPS
Subsystem of EMBL GEMs Variovorax paradoxus EPS, a genome-scale metabolic model of Variovorax paradoxus EPS. It holds 28 reactions and 49 genes.
The model file names no subsystems; reactions are grouped by the subsystem or pathway that their identifiers have in BiGG, VMH, KEGG or MetaCyc, so a group may be only a fragment of its pathway.

- 2 H+ [cytosol] + 0.5 O2 [cytosol] + Ubiquinol-8 [cytosol] -> H2O [cytosol] + Ubiquinone-8 [cytosol] + 2 H+ [periplasm]. Cytochrome oxidase bd (ubiquinol-8: 2 protons) (periplasm), encoded by WP_013541450.1 and WP_013541451.1.
- 2.5 H+ [cytosol] + 0.5 O2 [cytosol] + Ubiquinol-8 [cytosol] -> H2O [cytosol] + Ubiquinone-8 [cytosol] + 2.5 H+ [extracellular space]. Cytochrome oxidase bo3 (ubiquinol-8: 2.5 protons), encoded by WP_013543083.1 and WP_013543084.1 and WP_013543085.1 and WP_013543086.1.
- 4 H+ [cytosol] + 0.5 O2 [cytosol] + Ubiquinol-8 [cytosol] -> H2O [cytosol] + Ubiquinone-8 [cytosol] + 4 H+ [periplasm]. Cytochrome oxidase bo3 (ubiquinol-8: 4 protons) (periplasm), encoded by WP_013543083.1 and WP_013543084.1 and WP_013543085.1 and WP_013543086.1.
- 2 H+ [cytosol] + Ubiquinone-8 [cytosol] + Formate [periplasm] -> Ubiquinol-8 [cytosol] + CO2 [periplasm] + H+ [periplasm]. Formate dehydrogenase (quinone-8) (periplasm), encoded by (WP_013542032.1 and WP_013542779.1) or (WP_013542032.1 and WP_013542778.1 and WP_013542779.1).
- Glycerol 3-phosphate + Ubiquinone-8 -> Dihydroxyacetone phosphate + Ubiquinol-8 in the cytosol. Glycerol-3-phosphate dehydrogenase (ubiquinone-8), encoded by WP_013540664.1.
- Ubiquinone-8 [cytosol] + D-Glucose [extracellular space] + H2O [extracellular space] -> Ubiquinol-8 [cytosol] + D-Gluconate [extracellular space] + H+ [extracellular space]. Glucose dehydrogenase (ubiquinone-8 as acceptor), encoded by WP_013544082.1.
- Ubiquinone-8 [cytosol] + D-Glucose [periplasm] + H2O [periplasm] -> Ubiquinol-8 [cytosol] + D-Gluconate [periplasm] + H+ [periplasm]. Glucose dehydrogenase (ubiquinone-8 as acceptor) (periplasm), encoded by WP_013539214.1 or WP_013542135.1 or WP_013544082.1.
- L-Lactate + Ubiquinone-8 -> Pyruvate + Ubiquinol-8 in the cytosol. L-Lactate dehydrogenase (ubiquinone) (EC 1.1.2.3), encoded by WP_013539901.1.
- H+ + NADH + Ubiquinone-8 -> NAD+ + Ubiquinol-8 in the cytosol. NADH dehydrogenase (ubiquinone-8 ), encoded by WP_080559417.1.
- H+ + NADPH + Ubiquinone-8 -> NADP+ + Ubiquinol-8 in the cytosol. NADPH Quinone Reductase (Ubiquinone-8), encoded by WP_013539819.1 or WP_013542223.1 or WP_013542480.1.
- NAD+ + NADPH -> NADH + NADP+ in the cytosol. NAD transhydrogenase (EC 1.6.1.3), encoded by (WP_013538885.1 and WP_041942740.1) or (WP_013538886.1 and WP_041942740.1).
- H+ + NADPH + Ubiquinone -> NADP+ + Ubiquinol in the cytosol. QRr, encoded by WP_013542415.1.
- FADH2 + Ubiquinone-8 -> FAD + Ubiquinol-8 in the cytosol. Succinate dehyrdogenase, encoded by WP_013540023.1 and WP_013540024.1 and WP_013540025.1 and WP_013540026.1.
- Ubiquinone-8 + Succinate -> Fumarate + Ubiquinol-8 in the cytosol. Succinate dehydrogenase (irreversible), encoded by WP_013540023.1 and WP_013540024.1 and WP_013540025.1 and WP_013540026.1.
- NADH [cytosol] + NADP+ [cytosol] + 2 H+ [extracellular space] -> 2 H+ [cytosol] + NAD+ [cytosol] + NADPH [cytosol]. NAD(P) transhydrogenase (EC 1.6.1.1), encoded by WP_013538885.1 and WP_041942740.1.
- NADH [cytosol] + NADP+ [cytosol] + 2 H+ [periplasm] -> 2 H+ [cytosol] + NAD+ [cytosol] + NADPH [cytosol]. NAD(P) transhydrogenase (periplasm) (EC 1.6.1.1), encoded by (WP_013538885.1 and WP_041942740.1) or (WP_013538886.1 and WP_041942740.1).
- H+ + NADPH + Oxidized thioredoxin -> NADP+ + Reduced thioredoxin in the cytosol. Thioredoxin reductase (NADPH) (EC 1.8.1.9), encoded by WP_013539468.1 or WP_013539843.1 or WP_013540514.1 or WP_013540918.1 or WP_013541042.1 or WP_013541489.1 or WP_013543721.1 or WP_013543852.1 or WP_041942734.1 or (WP_013539843.1 and WP_013540271.1) or (WP_013539843.1 and WP_013540933.1).
- 0.5 O2 + 2 Ferrocytochrome c C42H53FeN8O6S2 -> H2O + 2 Ferricytochrome c in the cytosol. CYO1b, encoded by WP_013543417.1 and WP_013543419.1 and WP_013543421.1 and WP_013543422.1.
- 2 H+ [cytosol] + Ubiquinol-8 [cytosol] + 2 Ferricytochrome c [cytosol] -> Ubiquinone-8 [cytosol] + 2 H+ [periplasm] + 2 Ferrocytochrome c C42H53FeN8O6S2 [cytosol]. CYO1 KT, encoded by WP_013539740.1 and WP_013539741.1 and WP_013539742.1.
- 2 H+ [cytosol] + Menaquinone 8 [cytosol] + Formate [periplasm] -> Menaquinol 8 [cytosol] + CO2 [periplasm] + H+ [periplasm]. Formate Dehydrogenase (menaquinone-8) (periplasm), encoded by WP_013542032.1 and WP_013542778.1 and WP_013542779.1.
- 2 H+ [cytosol] + Menaquinol 8 [cytosol] + Nitrate [cytosol] -> H2O [cytosol] + Menaquinone 8 [cytosol] + Nitrite [cytosol] + 2 H+ [extracellular space]. Nitrate reductase (Menaquinol-8), no gene assigned.
- L-Lactate + Menaquinone 8 -> Menaquinol 8 + Pyruvate in the cytosol. L-Lactate dehydrogenase (menaquinone) (EC 1.1.2.3), encoded by WP_013539901.1.
- H+ + Menaquinone 8 + NADH -> Menaquinol 8 + NAD+ in the cytosol. NADH dehydrogenase (menaquinone-8 & 0 protons), encoded by WP_013541955.1 or WP_080559417.1.
- H+ + Menaquinone 8 + NADPH -> Menaquinol 8 + NADP+ in the cytosol. NADPH Quinone Reductase (Menaquinone-8), encoded by WP_013541955.1 or WP_013542223.1.
- 5 H+ + 3 NADH + Nitrite -> 2 H2O + 3 NAD+ + Ammonium in the cytosol. Nitrite Reductase (NADH) (EC 1.7.1.4), encoded by (WP_013540901.1 and WP_013540902.1) or (WP_013542429.1 and WP_013542430.1).
- 2-Demethylmenaquinone 8 + H+ + NADH -> 2-Demethylmenaquinol 8 + NAD+ in the cytosol. NADH dehydrogenase (demethylmenaquinone-8 & 0 protons), encoded by WP_080559417.1.
- 2-Demethylmenaquinol 8 [cytosol] + H+ [extracellular space] + Trimethylamine N-oxide [extracellular space] -> 2-Demethylmenaquinone 8 [cytosol] + H2O [extracellular space] + Trimethylamine [extracellular space]. Trimethylamine N-oxide reductase (demethylmenaquinol 8), no gene assigned.
- 2-Demethylmenaquinone 8 + H+ + NADPH -> 2-Demethylmenaquinol 8 + NADP+ in the cytosol. NADPH Quinone Reductase (2-Demethylmenaquinone-8), encoded by WP_013542223.1.